Pantothenate and CoA biosynthesis in Gardnerella vaginalis
Subsystem of 2702.169 (emmamglass/Gardnerella_Pangenome), a genome-scale metabolic model of Gardnerella vaginalis. It holds 8 reactions and 7 genes.
The model file names no subsystems; reactions are grouped by the subsystem or pathway that their identifiers have in BiGG, VMH, KEGG or MetaCyc, so a group may be only a fragment of its pathway.
Identifiers like gvh:HMPREF9231_0309 are KEGG genes, often of other species, which seem to stand in for this genome's matching genes.

1. CoA:apo-[acyl-carrier-protein] pantetheinephosphotransferase (rxn06023_c), EC 2.7.8.-, 2.7.8.7
   apo-ACP + CoA <-> ACP + Adenosine 3-5-bisphosphate  (cytosol)
   Genes: gvh:HMPREF9231_0309

2. ATP:pantothenate 4'-phosphotransferase (rxn02128_c), EC 2.7.1.33, 2.7.1.34
   Pantetheine + ATP <-> Phosphopantetheine + ADP + H+  (cytosol)
   Genes: gvh:HMPREF9231_0649

3. Pantetheine-Phosphate Adenylyltransferase (rxn32643_c), EC 2.7.7.3
   ATP + Phosphopantetheine -> PPi + Dephospho-CoA  (cytosol)
   Genes: gvh:HMPREF9231_0402

4. Dephospho-Coa Kinase (rxn33067_c), EC 2.7.1.24
   ATP + Dephospho-CoA -> ADP + CoA + H+  (cytosol)
   Genes: gvh:HMPREF9231_0594 or gva:HMPREF0424_0605

5. ATP:pantothenate 4'-phosphotransferase (rxn12510_c), EC 2.7.1.33
   PAN + ATP <-> 4-phosphopantothenate + ADP + H+  (cytosol)
   Genes: gvh:HMPREF9231_0649

6. ATP:pantothenate 4'-phosphotransferase (rxn03047_c), EC 2.7.1.33
   N-Pantothenoylcysteine + ATP <-> (R)-4'-Phosphopantothenoyl-L-cysteine + ADP + H+  (cytosol)
   Genes: gvh:HMPREF9231_0649

7. (R)-Pantoate:NADP+ 2-oxidoreductase (rxn37906_c), EC 1.1.1.169
   Pantoate + NADP <-> 2-Dehydropantoate + NADPH + H+  (cytosol)
   Genes: gvh:HMPREF9231_0081

8. Acetolactate Synthase (rxn33164_c), EC 2.2.1.6
   2 Pyruvate + H+ -> ALCTT + CO2  (cytosol)
   Genes: gvh:HMPREF9231_0674